Benzoate degradation in Levilactobacillus brevis
Subsystem of Lactobacillus brevis WK12 (Tjmoutinho/Lactobacillus), a genome-scale metabolic model of Levilactobacillus brevis. It holds 4 reactions and 4 genes.
The model file names no subsystems; reactions are grouped by the subsystem or pathway that their identifiers have in BiGG, VMH, KEGG or MetaCyc, so a group may be only a fragment of its pathway.

reaction | equation | compartment | EC | gene rule | PMID
(S)-3-Hydroxybutanoyl-CoA:NADP+ oxidoreductase | NADP + (S)-3-Hydroxybutyryl-CoA <-> NADPH + H+ + Acetoacetyl-CoA | cytosol | 1.1.1.157 | 1580__SBML_DOT1SBML_DOT__peg_._838 or 1580__SBML_DOT1SBML_DOT__peg_._838 | -
4-Carboxymuconolactone carboxy-lyase | H+ + 4-Carboxymuconolactone -> CO2 + 3-oxoadipate-enol-lactone | cytosol | 4.1.1.44 | 1580__SBML_DOT1SBML_DOT__peg_._2229 or 1580__SBML_DOT1SBML_DOT__peg_._2230 | -
4-oxalocrotonate tautomerase | 2-Hydroxymuconate -> 4-Oxalocrotonate | cytosol | 5.3.2.-, 5.3.2.6 | 1580__SBML_DOT1SBML_DOT__peg_._1164 | -
4-hydroxybenzoate,NADPH:oxygen oxidoreductase (1-hydroxylating, decarboxylating) | H2O + NADP + CO2 + Quinol -> NADPH + O2 + 2 H+ + 4-Hydroxybenzoate | cytosol | 1.14.13.64 | - | -